Pathway: Biosynthesis of unsaturated fatty acids - Rickettsia massiliae AZT80
KEGG pathway rmi01040
Organism: Rickettsia massiliae AZT80 (Prokaryotes > Bacteria > Alphaproteobacteria > Rickettsia)
Genes are placed on KEGG's reference pathway by orthology. The organism may not use every step.
Class: Metabolism > Lipid metabolism

## Reactions
  Stearoyl-CoA => Oleoyl-CoA. Stearoyl-CoA + 2 Ferrocytochrome b5 + Oxygen + 2 H+ <=> Oleoyl-CoA + 2 Ferricytochrome b5 + 2 H2O (R02222, EC 1.14.19.1). Catalysed by stearoyl-CoA desaturase (Delta-9 desaturase): RMB_00140.
  Palmitoyl-CoA => Palmitoleoyl-CoA. Palmitoyl-CoA + 2 Ferrocytochrome b5 + Oxygen + 2 H+ <=> Palmitoleoyl-CoA + 2 Ferricytochrome b5 + 2 H2O (R12173, EC 1.14.19.1). Catalysed by stearoyl-CoA desaturase (Delta-9 desaturase): RMB_00140.
